Transport of unknown mechanism in an organism or community that the file does not name
Subsystem of SRR9275158.asm1 (Gibbons-Lab/2021_microbiome_course_data), a genome-scale metabolic model of an organism or community that the file does not name. It holds 7 reactions and 1 gene.
The model file names no subsystems; reactions are grouped by the subsystem or pathway that their identifiers have in BiGG, VMH, KEGG or MetaCyc, so a group may be only a fragment of its pathway.

reaction | equation | compartment | EC | gene rule | PMID
4ABZt: 4 Aminobenzoate mitochondrial transport via diffusion | 4-Aminobenzoate [cytosol] <-> 4-Aminobenzoate [extracellular space] | several | - | - | -
ADtr: Acetamide transport, extracellular | Acetamide [extracellular space] -> Acetamide [cytosol] | several | - | - | -
BTNTe: Release of biotin across the basolatral membrane | Biotin [cytosol] <-> Biotin [extracellular space] | several | - | - | -
DH23t | 2,3-Dihydroxybenzoate [cytosol] + H+ [cytosol] -> 2,3-dihydroxybenzoate [extracellular space] | several | - | - | -
HAMt | Hydroxylamine [extracellular space] -> Hydroxylamine [cytosol] | several | - | - | -
IBTOLt | Isobutanol [cytosol] -> Isobutanol [extracellular space] | several | - | - | -
PIt: Inorganic phosphate exchange, diffusion | Phosphate [cytosol] -> Phosphate [extracellular space] | several | - | k141_98_34 | -